Terpenoid backbone biosynthesis in Coprococcus eutactus
Subsystem of 33043.0 (lanl/friendlyNets), a genome-scale metabolic model of Coprococcus eutactus. It holds 11 reactions and 7 genes.
The model file names no subsystems; reactions are grouped by the subsystem or pathway that their identifiers have in BiGG, VMH, KEGG or MetaCyc, so a group may be only a fragment of its pathway.

reaction | equation | compartment | EC | gene rule | PMID
1-Deoxy-D-xylulose-5-phosphate isomeroreductase | 2-C-methyl-D-erythritol4-phosphate + NADP <=> 1-deoxy-D-xylulose5-phosphate + NADPH + H+ | cytosol | 1.1.1.267 | dxr [WP_004853092.1] | -
CTP: 2-C-Methyl-D-erythritol 4-phosphate cytidylyltransferase | CTP + 2-C-methyl-D-erythritol4-phosphate => PPi + 4--cytidine5-diphospho-2-C-methyl-D-erythritol | cytosol | 2.7.7.60 | ispD [WP_004850309.1] or NQ536_RS00970 [WP_004852112.1] | -
ATP:4-(Cytidine 5'-diphospho)-2-C-methyl-D-erythritol 2-phosphotransferase | 4--cytidine5-diphospho-2-C-methyl-D-erythritol + ATP => ADP + H+ + 2-phospho-4--cytidine5-diphospho-2-C-methyl-D-erythritol | cytosol | 2.7.1.148 | ispE [WP_004852351.1] | -
2-Phospho-4-(cytidine 5'-diphospho)-2-C-methyl-D-erythritol CMP-lyase (cyclizing) | 2-phospho-4--cytidine5-diphospho-2-C-methyl-D-erythritol <=> 2-C-methyl-D-erythritol2-4-cyclodiphosphate + CMP | cytosol | 4.6.1.12 | ispF [WP_004852965.1] | -
(E)-4-hydroxy-3-methylbut-2-en-1-yl-diphosphate:oxidized ferredoxinoxidoreductase (hydrating) | 2 H+ + 2-C-methyl-D-erythritol2-4-cyclodiphosphate + 2 Reducedferredoxin => H2O + 1-Hydroxy-2-methyl-2-butenyl 4-diphosphate + 2 Oxidizedferredoxin | cytosol | 1.17.7.1 | - | -
dimethyallyl diphosphate:NADP+ oxidoreductase | NADPH + H+ + 1-Hydroxy-2-methyl-2-butenyl 4-diphosphate => DMAPP + H2O + NADP | cytosol | 1.17.1.2 | - | -
Dimethylallyl-diphosphate:isopentenyl-diphosphate | Isopentenyldiphosphate + DMAPP => PPi + H+ + Geranyldiphosphate | cytosol | 2.5.1.1 | - | -
Geranyl-diphosphate:isopentenyl-diphosphate geranyltrans-transferase | Geranyldiphosphate + Isopentenyldiphosphate => PPi + H+ + Farnesyldiphosphate | cytosol | 2.5.1.10 | WP_044997682.1 | -
(2E,6E)-farnesyl-diphosphate:isopentenyl-diphosphate farnesyltranstransferase (adding 4 isopentenyl units) | 4 Isopentenyldiphosphate + Farnesyldiphosphate => 4 PPi + 4 H+ + all-trans-Heptaprenyl diphosphate | cytosol | 2.5.1.30 | NQ536_RS08290 [WP_004853806.1] | -
isopentenyl-diphosphate:NAD(P)+ oxidoreductase | NADPH + H+ + 1-Hydroxy-2-methyl-2-butenyl 4-diphosphate => H2O + NADP + Isopentenyldiphosphate | cytosol | 1.17.1.2 | - | -
(2E,6E)-farnesyl-diphosphate:isopentenyl-diphosphate cistransferase (adding 8 isopentenyl units) | 7 Isopentenyldiphosphate + trans,trans,cis-Geranylgeranyl diphosphate => 7 PPi + 7 H+ + Bactoprenyl diphosphate | cytosol | 2.5.1.31 | - | -